Arginine and Proline Metabolism in Escherichia coli
Subsystem of Escherichia coli (SysBioChalmers/MESBcourse), a genome-scale metabolic model of Escherichia coli. It holds 41 reactions and 41 genes.

reaction | equation | compartment | EC | gene rule | PMID
acetylornithine deacetylase | N2-Acetyl-L-ornithine + H2O → Acetate + Ornithine | cytoplasm | 3.5.1.14, 3.5.1.16 | ECD_03842 | -
ornithine carbamoyltransferase | Carbamoyl phosphate + Ornithine ⇌ L-Citrulline + H+ + Phosphate | cytoplasm | 2.1.3.3 | ECD_04120 or ECD_04120 | -
argininosuccinate synthase | L-Aspartate + ATP + L-Citrulline → AMP + N(omega)-(L-Arginino)succinate + H+ + Diphosphate | cytoplasm | 6.3.4.5 | ECD_03038 | -
argininosuccinate lyase | N(omega)-(L-Arginino)succinate ⇌ L-Arginine + Fumarate | cytoplasm | 4.3.2.1 | ECD_03845 | -
arginine decarboxylase | L-Arginine + H+ → Agmatine + CO2 | cytoplasm | 4.1.1.19 | ECD_03988 | -
agmatinase | Agmatine + H2O → Putrescine + Urea | cytoplasm | 3.5.3.11 | ECD_02767 | -
Putrescine Transaminase | 2-Oxoglutarate + Putrescine → 4-Aminobutanal + L-Glutamate | cytoplasm | 2.6.1.29, 2.6.1.82 | ECD_02942 | -
Aminobutyraldehyde dehydrogenase | 4-Aminobutanal + H2O + NAD+ → 4-Aminobutanoate + 2 H+ + NADH | cytoplasm | 1.2.1.-, 1.2.1.19, 1.2.1.3 | ECD_01401 | -
4-aminobutyrate transaminase | 4-Aminobutanoate + 2-Oxoglutarate → L-Glutamate + Succinic semialdehyde | cytoplasm | 2.6.1.19 | ECD_02518 or ECD_01279 | -
N-acetylglutamate synthase | Acetyl-CoA + L-Glutamate → N-Acetyl-L-glutamate + CoA + H+ | cytoplasm | 2.3.1.1 | ECD_02666 | -
acetylglutamate kinase | N-Acetyl-L-glutamate + ATP → N-Acetyl-L-glutamyl 5-phosphate + ADP | cytoplasm | 2.7.2.8 | ECD_03844 | -
N-acetyl-g-glutamyl-phosphate reductase | N-Acetyl-L-glutamate 5-semialdehyde + NADP+ + Phosphate ⇌ N-Acetyl-L-glutamyl 5-phosphate + H+ + NADPH | cytoplasm | 1.2.1.38 | ECD_03843 | -
acetylornithine transaminase | N2-Acetyl-L-ornithine + 2-Oxoglutarate ⇌ N-Acetyl-L-glutamate 5-semialdehyde + L-Glutamate | cytoplasm | 2.6.1.11 | ECD_01717 or ECD_03210 | -
N-acetylornithine deacetylase | N-Acetyl-L-glutamate 5-semialdehyde + H2O → Acetate + L-Glutamate 5-semialdehyde | cytoplasm | - | ECD_03842 | -
L-glutamate 5-semialdehyde dehydratase (spontaneous) | L-Glutamate 5-semialdehyde → 1-Pyrroline-5-carboxylate + H2O + H+ | cytoplasm | - | none (spontaneous) | -
1-pyrroline-5-carboxylate dehydrogenase | 1-Pyrroline-5-carboxylate + 2 H2O + NAD+ → L-Glutamate + H+ + NADH | cytoplasm | 1.2.1.88, 1.5.1.12 | ECD_01017 | -
glutamate 5-kinase | ATP + L-Glutamate → ADP + L-Glutamate 5-phosphate | cytoplasm | 2.7.2.11 | ECD_00239 | -
glutamate-5-semialdehyde dehydrogenase | L-Glutamate 5-phosphate + H+ + NADPH → L-Glutamate 5-semialdehyde + NADP+ + Phosphate | cytoplasm | 1.2.1.41 | ECD_00240 | -
2 keto 4 methylthiobutyrate transamination | 2-keto-4-methylthiobutyrate + L-Glutamate → 2-Oxoglutarate + L-Methionine | cytoplasm | 2.6.1.5, 2.6.1.57 | ECBD_3979 | -
Succinylornithine transaminase | 2-Oxoglutarate + N2-Succinyl-L-ornithine → L-Glutamate + N2-Succinyl-L-glutamate 5-semialdehyde | cytoplasm | 2.6.1.81 | ECD_01717 | -
Succinylglutamic semialdehyde dehydrogenase | H2O + NAD+ + N2-Succinyl-L-glutamate 5-semialdehyde → 2 H+ + NADH + N2-Succinyl-L-glutamate | cytoplasm | 1.2.1.71 | ECD_01715 | -
Succinylglutamate desuccinylase | H2O + N2-Succinyl-L-glutamate → L-Glutamate + Succinate | cytoplasm | 3.5.1.96 | ECD_01713 | -
pyrroline-5-carboxylate reductase | 1-Pyrroline-5-carboxylate + 2 H+ + NADPH → NADP+ + L-Proline | cytoplasm | 1.5.1.2 | ECD_00333 | -
Proline dehydrogenase | FAD + L-Proline → 1-Pyrroline-5-carboxylate + FADH2 + H+ | cytoplasm | 1.5.-.-, 1.5.99.8 | ECD_01017 | -
gamma-hydroxybutyrate dehydrogenase (NADH) | H+ + NADH + Succinic semialdehyde ⇌ gamma-hydroxybutyrate + NAD+ | cytoplasm | 1.1.1.61 | ECD_03767 | -
succinate-semialdehyde dehydrogenase (NAD) | H2O + NAD+ + Succinic semialdehyde → 2 H+ + NADH + Succinate | cytoplasm | 1.2.1.16, 1.2.1.24 | ECD_01482 | -
succinate-semialdehyde dehydrogenase (NADP) | H2O + NADP+ + Succinic semialdehyde → 2 H+ + NADPH + Succinate | cytoplasm | 1.2.1.16, 1.2.1.79 | ECD_02517 or ECD_01482 | -
spermidine synthase | S-Adenosylmethioninamine + Putrescine → 5-Methylthioadenosine + H+ + Spermidine | cytoplasm | 2.5.1.16 | ECD_00120 | -
methylthioadenosine nucleosidase | 5-Methylthioadenosine + H2O → 5-Methylthio-D-ribose + Adenine | cytoplasm | 3.2.2.16, 3.2.2.9 | ECD_00158 | -
Glutathionylspermidine synthetase | ATP + Reduced glutathione + Spermidine → ADP + Glutathionylspermidine + H+ + Phosphate | cytoplasm | 6.3.1.8, 6.3.1.9 | ECD_02864 | -
Glutathionylspermidine amidase | Glutathionylspermidine + H2O → Reduced glutathione + Spermidine | cytoplasm | 3.5.1.-, 3.5.1.78 | ECD_02864 | -
Spermidine acetyltransferase | Acetyl-CoA + Spermidine → N1-Acetylspermidine + CoA + H+ | cytoplasm | 2.3.1.57 | ECD_01553 | -
Spermidine acetyltransferase (N8) | Acetyl-CoA + Spermidine → CoA + H+ + N8-Acetylspermidine | cytoplasm | 2.3.1.57, 2.6.1.29 | ECD_01553 | -
Arginine succinyltransferase | L-Arginine + Succinyl-CoA → CoA + H+ + N2-Succinyl-L-arginine | cytoplasm | 2.3.1.109 | ECD_01716 | -
Succinylarginine dihydrolase | 2 H2O + 2 H+ + N2-Succinyl-L-arginine → CO2 + 2 Ammonium + N2-Succinyl-L-ornithine | cytoplasm | 3.5.3.23 | ECD_01714 | -
Ornithine Decarboxylase | H+ + Ornithine → CO2 + Putrescine | cytoplasm | 4.1.1.17 | ECD_02795 or ECD_00649 | -
adenosylmethionine decarboxylase | S-Adenosyl-L-methionine + H+ → S-Adenosylmethioninamine + CO2 | cytoplasm | 4.1.1.50 | ECD_00119 | -
aminopropylcadaverine synthase | 1,5-Diaminopentane + S-Adenosylmethioninamine → 5-Methylthioadenosine + H+ + N-3-aminopropyl-1,5-diaminopentane | cytoplasm | 2.5.1, 2.5.1.16 | ECD_00120 | -
aminopeptidase (pro-gly) | H2O + L-Prolinylglycine → Glycine + L-Proline | cytoplasm | - | ECD_04126 or ECD_00232 or ECD_02415 or ECD_00936 | -
arginine decarboxylase | L-Arginine + H+ → Agmatine + CO2 | periplasm | 4.1.1.19 | ECD_02768 | -
carbamoyl-phosphate synthase (glutamine-hydrolysing) | 2 ATP + L-Glutamine + H2O + Bicarbonate → 2 ADP + Carbamoyl phosphate + L-Glutamate + 2 H+ + Phosphate | cytoplasm | 6.3.5.5 | ECD_00036 and ECD_00037 | -

Genes: ECD_02518, ECD_01279, ECD_01401, ECD_03844, ECD_02666, ECD_03842, ECD_01717, ECD_03210, ECD_00119, ECD_02767, ECD_03843, ECD_04126, ECD_00232, ECD_02415, ECD_00936, ECD_00120, ECD_03988, ECD_02768, ECD_03845, ECD_03038, ECD_01716, ECD_00036, ECD_00037, ECD_00240, ECD_03767, ECD_00239, ECD_02864, ECD_00158, ECD_04120, ECD_02795, ECD_00649, ECD_01017, ECD_00333, ECD_02942, ECD_01714, ECD_01713, ECD_01715, ECD_01553, ECD_01482, ECD_02517, ECBD_3979